blankName (saracardoso/Metabolic_Models): Fatty acid oxidation (part 2 of 3)
Organism: Homo sapiens
455 reactions and 65 genes.

- (S)-3-hydroxytetradecanoyl-CoA [mitochondria] <=> (S)-3-hydroxytetradecanoyl-CoA [cytosol]. Transport of (S)-3-Hydroxytetradecanoyl Coenzyme A from Mitochondria into the Cytosol, encoded by DBI. PMID 20511713, 11859412, 16908521, 8001684. MetaNetX MNXR100743.
- FAD + H2O + palmitoyl-CoA => FADH2 + 3-Hydroxyhexadecanoyl Coenzyme A in the mitochondria. Fatty Acid Beta Oxidation (C16->C16Oh), Mitochondrial, encoded by ACADVL and HADHA. PMID 9510849, 10657369.
- 3-Hydroxyhexadecanoyl Coenzyme A [mitochondria] <=> 3-Hydroxyhexadecanoyl Coenzyme A [cytosol]. Transport of 3-Hydroxyhexadecanoylcoa from Mitochondria into the Cytosol, encoded by DBI. PMID 20511713, 11859412, 16908521, 8001684. MetaNetX MNXR100586.
- FAD + H2O + stearoyl-CoA => FADH2 + (S)-3-Hydroxyoctadecanoyl Coenzyme A in the mitochondria. Fatty Acid Beta Oxidation (C18->C18Oh), Mitochondrial, encoded by ACADVL and HADHA. PMID 11751554.
- (S)-3-Hydroxyoctadecanoyl Coenzyme A [mitochondria] <=> (S)-3-Hydroxyoctadecanoyl Coenzyme A [cytosol]. Transport of (S)-3-Hydroxyoctadecanoyl Coenzyme A from Mitochondria into the Cytosol, encoded by DBI. PMID 20511713, 11859412, 16908521, 8001684.
- CoA + dihomo-gamma-linolenoyl-CoA + FAD + H2O + NAD+ => acetyl-CoA + FADH2 + gamma-linolenoyl-CoA + H+ + NADH in the mitochondria. Beta Oxidation of Fatty Acid (EC 4.2.1.74), encoded by ACADM or ACADS. MetaNetX MNXR99339. Closed in the default model.
- 5 CoA + gamma-linolenoyl-CoA + 5 H2O + 5 NAD+ + 2 O2 => 5 acetyl-CoA + 5 H+ + 2 H2O2 + 5 NADH + octanoyl-CoA in the mitochondria. Beta Oxidation of Fatty Acid (EC 4.2.1.74), encoded by ACADM or ACADS. MetaNetX MNXR99326. Closed in the default model.
- CoA + FAD + gamma-linolenoyl-CoA + H2O + NAD+ => acetyl-CoA + FADH2 + H+ + NADH + 4,7,10-Hexadecatrienoyl Coenzyme A in the mitochondria. Fatty Acid Beta Oxidation (C18:3->C16:3), Mitochondrial, encoded by ACADVL and HADHA and HADHB. PMID 20195903, 20490924, 17143551.
- FAD + 4,7,10-Hexadecatrienoyl Coenzyme A => FADH2 + 2,4,7,10-Hexadecatetraenoyl Coenzyme A in the mitochondria. Fatty Acid Beta Oxidation (C16:3->C16:4), Mitochondrial, encoded by ACADVL. PMID 17374501.
- H+ + NADPH + 2,4,7,10-Hexadecatetraenoyl Coenzyme A => NADP+ + 3,7,10-Hexadecatrienoyl Coenzyme A in the mitochondria. Fatty Acid Beta Oxidation (C16:4->C16:3), Mitochondrial, encoded by DECR1. PMID 7818482.
- 3,7,10-Hexadecatrienoyl Coenzyme A => 2,7,10-Hexadecatrienoyl Coenzyme A in the mitochondria. Isomerization (C16:3), Mitochondrial, encoded by ECI1. PMID 15351645.
- CoA + H2O + NAD+ + 2,7,10-Hexadecatrienoyl Coenzyme A => acetyl-CoA + H+ + NADH + 5,8-Tetradecadienoyl Coenzyme A in the mitochondria. Fatty Acid Beta Oxidation (C16:3->C14:2), Mitochondrial, encoded by HADHA and HADHB. PMID 20195903, 20490924, 17143551.
- CoA + FAD + H2O + NAD+ + 5,8-Tetradecadienoyl Coenzyme A => acetyl-CoA + FADH2 + H+ + NADH + 3,6-Dodecadienoyl Coenzyme A in the mitochondria. Fatty Acid Beta Oxidation (C14:2->C12:2), Mitochondrial, encoded by ACADVL and HADHA and HADHB. PMID 20195903, 20490924, 17143551.
- 3,6-Dodecadienoyl Coenzyme A => 2,6-Dodecadienoyl Coenzyme A in the mitochondria. Isomerization (C12:2), Mitochondrial, encoded by ECI1. PMID 15351645.
- CoA + H2O + NAD+ + 2,6-Dodecadienoyl Coenzyme A => 4-cis-decenoyl-CoA + acetyl-CoA + H+ + NADH in the mitochondria. Fatty Acid Beta Oxidation (C12:2->C10:1), Mitochondrial, encoded by ECHS1 and HADH and ACAA2. PMID 20195903, 20490924, 17143551.
- 4-cis-decenoyl-CoA + O2 => 2-trans-4-cis-decadienoyl-CoA + H2O2 in the mitochondria. Acyl Coenzyme A Oxidase (EC 1.3.3.6), encoded by ACOX1. PMID 11356164, 7775433.
- 2-trans-4-cis-decadienoyl-CoA + H+ + NADPH => NADP+ + trans-3-decenoyl-CoA in the mitochondria. Reduction (C10:2->C10:1), Mitochondrial, encoded by DECR1. PMID 7818482.
- (8Z,11Z,14Z,17Z)-eicosatetraenoyl-CoA + CoA + FAD + H2O + NAD+ => (6Z,9Z,12Z,15Z)-octadecatetraenoyl-CoA + acetyl-CoA + FADH2 + H+ + NADH in the mitochondria. Beta Oxidation Fatty Acid (EC 4.2.1.74), encoded by ACADM or ACADS. MetaNetX MNXR99341. Closed in the default model.
- (6Z,9Z,12Z,15Z)-octadecatetraenoyl-CoA + 5 CoA + FAD + 5 H2O + 5 NAD+ => 5 acetyl-CoA + FADH2 + 5 H+ + 5 NADH + octanoyl-CoA in the mitochondria. Beta Oxidation of Fatty Acid (EC 4.2.1.74), encoded by ACADM or ACADS. MetaNetX MNXR99330. Closed in the default model.
- (6Z,9Z,12Z,15Z)-octadecatetraenoyl-CoA + CoA + FAD + H2O + NAD+ => acetyl-CoA + FADH2 + H+ + NADH + 4,7,10,13-Hexadecatetraenoyl Coenzyme A in the mitochondria. Fatty Acid Beta Oxidation (C18:4->C16:4), Mitochondrial, encoded by ACADVL and HADHA and HADHB. PMID 20195903, 20490924, 17143551.
- FAD + 4,7,10,13-Hexadecatetraenoyl Coenzyme A => FADH2 + 2,4,7,10,13-Hexadecapentaenoyl Coenzyme A in the mitochondria. Fatty Acid Beta Oxidation (C16:4->C16:5), Mitochondrial, encoded by ACADVL. PMID 17374501.
- H+ + NADPH + 2,4,7,10,13-Hexadecapentaenoyl Coenzyme A => NADP+ + 3,7,10,13-Hexadecatetraenoyl Coenzyme A in the mitochondria. Fatty Acid Beta Oxidation (C16:5->C16:4), Mitochondrial, encoded by DECR1. PMID 7818482.
- 3,7,10,13-Hexadecatetraenoyl Coenzyme A => 2,7,10,13-Hexadecatetraenoyl Coenzyme A in the mitochondria. Isomerization (C16:4), Mitochondrial, encoded by ECI1. PMID 15351645.
- CoA + H2O + NAD+ + 2,7,10,13-Hexadecatetraenoyl Coenzyme A => acetyl-CoA + H+ + NADH + 5,8,11-Tetradecatrienoyl Coenzyme A in the mitochondria. Fatty Acid Beta Oxidation (C16:4->C14:3), Mitochondrial, encoded by HADHA and HADHB. PMID 20195903, 20490924, 17143551.
- (7Z,10Z,13Z,16Z)-docosatetraenoyl-CoA + CoA + FAD + H2O + NAD+ => acetyl-CoA + arachidonyl-CoA + FADH2 + H+ + NADH in the mitochondria. Beta Oxidation of Long Chain Fatty Acid (EC 4.2.1.74), encoded by ACADM or ACADS. MetaNetX MNXR99349. Closed in the default model.
- arachidonyl-CoA + 9 CoA + 5 FAD + 9 H2O + 9 NAD+ => 10 acetyl-CoA + 5 FADH2 + 9 H+ + 9 NADH in the mitochondria. Beta Oxidation of Long Chain Fatty Acid (EC 1.3.99.3), encoded by ACADM or ACADS. PMID 2565344, 3035565. MetaNetX MNXR99340. Closed in the default model.
- (4Z,7Z,10Z,13Z,16Z)-docosapentaenoyl-CoA + CoA + H2O + NAD+ + O2 => (5Z,8Z,11Z,14Z,17Z)-eicosapentaenoyl-CoA + acetyl-CoA + H+ + H2O2 + NADH in the mitochondria. Beta Oxidation of Long Chain Fatty Acid (EC 4.2.1.74), encoded by ACADM or ACADS. MetaNetX MNXR99352. Closed in the default model.
- (5Z,8Z,11Z,14Z,17Z)-eicosapentaenoyl-CoA + CoA + H2O + NAD+ => (6Z,9Z,12Z,15Z)-octadecatetraenoyl-CoA + acetyl-CoA + H+ + NADH in the mitochondria. Beta Oxidation of Fatty Acid (EC 4.2.1.74), encoded by ACADM or ACADS. MetaNetX MNXR99344. Closed in the default model.
- (4Z,7Z,10Z,13Z,16Z,19Z)-docosahexaenoyl-CoA + CoA + H2O + NAD+ => (5Z,8Z,11Z,14Z,17Z)-eicosapentaenoyl-CoA + acetyl-CoA + H+ + NADH in the mitochondria. Beta Oxidation of Long Chain Fatty Acid (EC 4.2.1.74), encoded by ACADM or ACADS. PMID 2565344, 3035565. MetaNetX MNXR99356. Closed in the default model.
- (15Z)-tetracosenoyl-CoA + 3 CoA + 3 H2O + 3 NAD+ + 3 O2 => 3 acetyl-CoA + 3 H+ + 3 H2O2 + 3 NADH + oleoyl-CoA in the peroxisome. Beta Oxidation of Long Chain Fatty Acid (EC 4.2.1.74), encoded by (ACAA1 and HSD17B4 and ACOX1) or (ACAA1 and EHHADH and ACOX1). MetaNetX MNXR99361.
- 3-oxo-all-cis-6,9,12,15,18-tetracosapentaenoyl-CoA + CoA + 2 H+ <=> acetyl-CoA + (7Z,10Z,13Z,16Z)-docosatetraenoyl-CoA in the peroxisome. Acetyl Coenzyme A C-Acyltransferase (EC 2.3.1.16), encoded by ACAA1. PMID 11734209.
- CoA + H2O + NAD+ + O2 + (7Z,10Z,13Z,16Z)-docosatetraenoyl-CoA => acetyl-CoA + arachidonyl-CoA + H+ + H2O2 + NADH in the peroxisome. Beta Oxidation of Long Chain Fatty Acid (EC 4.2.1.74), encoded by (ACAA1 and HSD17B4 and ACOX1) or (ACAA1 and EHHADH and ACOX1). MetaNetX MNXR99350.
- arachidonyl-CoA + L-carnitine => CoA + arachidonyl-carnitine in the peroxisome. Palmitoyl Coenzyme A:L-Carnitine O-Palmitoyltransferase (EC 2.3.1.21), encoded by CPT1A and CPT2. PMID 1735445, 1988962, 2355017, 6361812, 7892212. MetaNetX MNXR96400.
- (9Z,12Z,15Z,18Z)-tetracosatetraenoyl-CoA + CoA + H2O + NAD+ + O2 => acetyl-CoA + H+ + H2O2 + NADH + (7Z,10Z,13Z,16Z)-docosatetraenoyl-CoA in the peroxisome. Beta Oxidation of Long Chain Fatty Acid (EC 4.2.1.74), encoded by (ACAA1 and HSD17B4 and ACOX1) or (ACAA1 and EHHADH and ACOX1). MetaNetX MNXR99363.
- (9Z,12Z,15Z,18Z,21Z)-tetracosapentaenoyl-CoA + CoA + H2O + NAD+ + O2 => acetyl-CoA + H+ + H2O2 + NADH + (7Z,10Z,13Z,16Z,19Z)-docosapentaenoyl-CoA in the peroxisome. Beta Oxidation of Long Chain Fatty Acid (EC 4.2.1.74), encoded by (ACAA1 and HSD17B4 and ACOX1) or (ACAA1 and EHHADH and ACOX1). MetaNetX MNXR99364.
- (6Z,9Z,12Z,15Z,18Z)-tetracosapentaenoyl-CoA + CoA + H2O + NAD+ + O2 => (4Z,7Z,10Z,13Z,16Z)-docosapentaenoyl-CoA + acetyl-CoA + H+ + H2O2 + NADH in the peroxisome. Beta Oxidation of Long Chain Fatty Acid (EC 4.2.1.74), encoded by (ACAA1 and HSD17B4 and ACOX1) or (ACAA1 and EHHADH and ACOX1). MetaNetX MNXR99365.
- (4Z,7Z,10Z,13Z,16Z)-docosapentaenoyl-CoA + CoA + H2O + NAD+ + O2 => acetyl-CoA + H+ + H2O2 + NADH + (5Z,8Z,11Z,14Z,17Z)-eicosapentaenoyl-CoA in the peroxisome. Beta Oxidation of Long Chain Fatty Acid (EC 4.2.1.74), encoded by (ACAA1 and HSD17B4 and ACOX1) or (ACAA1 and EHHADH and ACOX1). MetaNetX MNXR99352.
- CoA + H2O + NAD+ + (5Z,8Z,11Z,14Z,17Z)-eicosapentaenoyl-CoA => acetyl-CoA + H+ + NADH + (6Z,9Z,12Z,15Z)-octadecatetraenoyl-CoA in the peroxisome. Beta Oxidation of Long Chain Fatty Acid (EC 4.2.1.74), encoded by (ACAA1 and EHHADH and ACOX1) or (ACAA1 and HSD17B4 and ACOX1). MetaNetX MNXR99344.
- 5 CoA + 5 H2O + 5 NAD+ + O2 + (6Z,9Z,12Z,15Z)-octadecatetraenoyl-CoA => 5 acetyl-CoA + 5 H+ + H2O2 + 5 NADH + octanoyl-CoA in the peroxisome. Beta Oxidation of Long Chain Fatty Acid (EC 4.2.1.74), encoded by (ACAA1 and HSD17B4 and ACOX1) or (ACAA1 and EHHADH and ACOX1). MetaNetX MNXR99331.
- CoA + H2O + NAD+ + O2 + octanoyl-CoA => acetyl-CoA + H+ + H2O2 + hexanoyl-CoA + NADH in the peroxisome. Fatty Acid Beta Oxidation (C8->C6), Peroxisomal, encoded by ACAA1 and EHHADH and HSD17B4 and ACOX1. PMID 11411544.
- CoA + H2O + hexanoyl-CoA + NAD+ + O2 => acetyl-CoA + butyryl-CoA + H+ + H2O2 + NADH in the peroxisome. Fatty Acid Beta Oxidation (C6->C4), Peroxisomal, encoded by ACAA1 and EHHADH and HSD17B4 and ACOX1. PMID 11356164.
- H2O + hexanoyl-CoA => CoA + H+ + Hexanoate (N-C6:0) in the peroxisome. Acylcoa Hydrolase, Peroxisome, no gene assigned. Closed in the default model.
- CoA + H2O + NAD+ + O2 + (6Z,9Z,12Z,15Z)-octadecatetraenoyl-CoA => acetyl-CoA + H+ + H2O2 + NADH + 4,7,10,13-Hexadecatetraenoyl Coenzyme A in the peroxisome. Fatty Acid Beta Oxidation (C18:4->C16:4), Peroxisomal, encoded by ACAA1 and EHHADH and HSD17B4 and ACOX1. PMID 20558530.
- O2 + 4,7,10,13-Hexadecatetraenoyl Coenzyme A => H2O2 + 2,4,7,10,13-Hexadecapentaenoyl Coenzyme A in the peroxisome. Fatty Acid Beta Oxidation (C16:4->C16:5), Peroxisomal, encoded by ACOX1. PMID 18536048, 17458872.
- H+ + NADPH + 2,4,7,10,13-Hexadecapentaenoyl Coenzyme A => NADP+ + 3,7,10,13-Hexadecatetraenoyl Coenzyme A in the peroxisome. Fatty Acid Beta Oxidation (C16:5->C16:4), Peroxisomal, encoded by DECR2. PMID 11514237.
- 3,7,10,13-Hexadecatetraenoyl Coenzyme A => 2,7,10,13-Hexadecatetraenoyl Coenzyme A in the peroxisome. Isomerization (C16:4), Peroxisomal, encoded by EHHADH or ECI2. PMID 1495956, 2303409, 10419495, 3582650.
- CoA + H2O + NAD+ + 2,7,10,13-Hexadecatetraenoyl Coenzyme A => acetyl-CoA + H+ + NADH + 5,8,11-Tetradecatrienoyl Coenzyme A in the peroxisome. Fatty Acid Beta Oxidation (C16:4->C14:3), Peroxisomal, encoded by ACAA1 and EHHADH and HSD17B4. PMID 7876265, 20558530.
- CoA + H2O + NAD+ + O2 + 5,8,11-Tetradecatrienoyl Coenzyme A => acetyl-CoA + H+ + H2O2 + NADH + 3,6,9-Dodecatrienoyl Coenzyme A in the peroxisome. Fatty Acid Beta Oxidation (C14:3->C12:3), Peroxisomal, encoded by ACAA1 and EHHADH and HSD17B4 and ACOX1. PMID 20558530.
- 3,6,9-Dodecatrienoyl Coenzyme A => 2,6,9-Dodecatrienoyl Coenzyme A in the peroxisome. Isomerization (C12:3), Peroxisomal, encoded by EHHADH or ECI2. PMID 1495956, 2303409, 10419495, 3582650.
- CoA + H2O + NAD+ + 2,6,9-Dodecatrienoyl Coenzyme A => acetyl-CoA + H+ + NADH + 4,7-Decadienoyl Coenzyme A in the peroxisome. Fatty Acid Beta Oxidation (C12:3->C10:2), Peroxisomal, encoded by ACAA1 and EHHADH and HSD17B4. PMID 20558530, 20064629.
- O2 + 4,7-Decadienoyl Coenzyme A => H2O2 + 2,4,7-Decatrienoyl Coenzyme A in the peroxisome. Fatty Acid Beta Oxidation (C10:2->C10:3), Peroxisomal, encoded by ACOX1. PMID 18536048, 17458872.
- H+ + NADPH + 2,4,7-Decatrienoyl Coenzyme A => NADP+ + 3,7-Decadienoyl Coenzyme A in the peroxisome. Fatty Acid Beta Oxidation (C10:3->C10:2), Peroxisomal, encoded by DECR2. PMID 11514237.
- 3,7-Decadienoyl Coenzyme A => 2,7-Decadienoyl Coenzyme A in the peroxisome. Isomerization (C10:2), Peroxisomal, encoded by EHHADH or ECI2. PMID 1495956, 2303409, 10419495, 3582650.
- CoA + H2O + NAD+ + 2,7-Decadienoyl Coenzyme A => acetyl-CoA + H+ + NADH + 5-Octenoyl Coenzyme A in the peroxisome. Fatty Acid Beta Oxidation (C10:2->C8:1), Peroxisomal, encoded by ACAA1 and EHHADH and HSD17B4. PMID 20558530.
- CoA + H2O + NAD+ + O2 + 5-Octenoyl Coenzyme A => acetyl-CoA + H+ + H2O2 + NADH + 3-Hexenoyl Coenzyme A in the peroxisome. Fatty Acid Beta Oxidation (C8:1->C6:1), Peroxisomal, encoded by ACAA1 and EHHADH and HSD17B4 and ACOX1. PMID 20558530.
- 3-Hexenoyl Coenzyme A => (2E)-hexenoyl-CoA in the peroxisome. Isomerization (C6:1), Peroxisomal, encoded by EHHADH or ECI2. PMID 1495956, 2303409, 10419495, 3582650.
- (2E)-hexenoyl-CoA + CoA + H2O + NAD+ => acetyl-CoA + butyryl-CoA + H+ + NADH in the peroxisome. Fatty Acid Beta Oxidation (C6:1->C4:0), Peroxisomal, encoded by ACAA1 and EHHADH and HSD17B4. PMID 20064629.
- (4Z,7Z,10Z,13Z,16Z)-docosapentaenoyl-CoA + O2 => H2O2 + 2,4,7,10,13,16-Docosahexenoyl Coenzyme A in the peroxisome. Fatty Acid Beta Oxidation (C22:5->C22:6), Peroxisomal, encoded by ACOX1. PMID 18536048, 17458872.
- H+ + NADPH + 2,4,7,10,13,16-Docosahexenoyl Coenzyme A => NADP+ + 3,7,10,13,16-Docosapentenoyl Coenzyme A in the peroxisome. Fatty Acid Beta Oxidation (C22:6->C22:5), Peroxisomal, encoded by DECR2. PMID 11514237.
- 3,7,10,13,16-Docosapentenoyl Coenzyme A => 2,7,10,13,16-Docosapentenoyl Coenzyme A in the peroxisome. Isomerization (C22:5), Peroxisomal, encoded by EHHADH or ECI2. PMID 1495956, 2303409, 10419495, 3582650.
- CoA + H2O + NAD+ + 2,7,10,13,16-Docosapentenoyl Coenzyme A => acetyl-CoA + H+ + NADH + 5,8,11,14-Eicosatetraenoyl Coenzyme A in the peroxisome. Fatty Acid Beta Oxidation (C22:5->C20:4), Peroxisomal, encoded by ACAA1 and EHHADH and HSD17B4. PMID 20064629.
- O2 + 5,8,11,14-Eicosatetraenoyl Coenzyme A => H2O2 + 2,5,8,11,14-Eicosapentaenoyl Coenzyme A in the peroxisome. Fatty Acid Beta Oxidation (C20:4->C20:5), Peroxisomal, encoded by ACOX1. PMID 18536048, 17458872.
- CoA + H2O + NAD+ + 2,5,8,11,14-Eicosapentaenoyl Coenzyme A => acetyl-CoA + H+ + NADH + 3,6,9,12-Octadecatetraenoyl Coenzyme A in the peroxisome. Fatty Acid Beta Oxidation (C20:5->C18:4), Peroxisomal, encoded by ACAA1 and EHHADH and HSD17B4. PMID 20064629.
- 3,6,9,12-Octadecatetraenoyl Coenzyme A => 2,6,9,12-Octadecatetraenoyl Coenzyme A in the peroxisome. Isomerization (C18:4), Peroxisomal, encoded by EHHADH or ECI2. PMID 1495956, 2303409, 10419495, 3582650.
- CoA + H2O + NAD+ + 2,6,9,12-Octadecatetraenoyl Coenzyme A => acetyl-CoA + H+ + NADH + 4,7,10-Hexadecatrienoyl Coenzyme A in the peroxisome. Fatty Acid Beta Oxidation (C18:4->C16:3), Peroxisomal, encoded by ACAA1 and EHHADH and HSD17B4. PMID 20064629.
- O2 + 4,7,10-Hexadecatrienoyl Coenzyme A => H2O2 + 2,4,7,10-Hexadecatetraenoyl Coenzyme A in the peroxisome. Fatty Acid Beta Oxidation (C16:3->C16:4), Peroxisomal, encoded by ACOX1. PMID 18536048, 17458872.
- H+ + NADPH + 2,4,7,10-Hexadecatetraenoyl Coenzyme A => NADP+ + 3,7,10-Hexadecatrienoyl Coenzyme A in the peroxisome. Fatty Acid Beta Oxidation (C16:4->C16:3), Peroxisomal, encoded by DECR2. PMID 11514237.
- 3,7,10-Hexadecatrienoyl Coenzyme A => 2,7,10-Hexadecatrienoyl Coenzyme A in the peroxisome. Isomerization (C16:3), Peroxisomal, encoded by EHHADH or ECI2. PMID 1495956, 2303409, 10419495, 3582650.
- CoA + H2O + NAD+ + 2,7,10-Hexadecatrienoyl Coenzyme A => acetyl-CoA + H+ + NADH + 5,8-Tetradecadienoyl Coenzyme A in the peroxisome. Fatty Acid Beta Oxidation (C16:3->C14:2), Peroxisomal, encoded by ACAA1 and EHHADH and HSD17B4. PMID 20558530.
- CoA + H2O + NAD+ + O2 + 5,8-Tetradecadienoyl Coenzyme A => acetyl-CoA + H+ + H2O2 + NADH + 3,6-Dodecadienoyl Coenzyme A in the peroxisome. Fatty Acid Beta Oxidation (C14:2->C12:2), Peroxisomal, encoded by ACAA1 and EHHADH and HSD17B4 and ACOX1. PMID 20558530.
- 3,6-Dodecadienoyl Coenzyme A => 2,6-Dodecadienoyl Coenzyme A in the peroxisome. Isomerization (C12:2), Peroxisomal, encoded by EHHADH or ECI2. PMID 1495956, 2303409, 10419495, 3582650.
- CoA + H2O + NAD+ + 2,6-Dodecadienoyl Coenzyme A => 4-cis-decenoyl-CoA + acetyl-CoA + H+ + NADH in the peroxisome. Fatty Acid Beta Oxidation (C12:2->C10:1), Peroxisomal, encoded by ACAA1 and EHHADH and HSD17B4. PMID 20558530.
- 4-cis-decenoyl-CoA + FAD => 2-trans-4-cis-decadienoyl-CoA + FADH2 in the peroxisome. RE1519X (EC 1.3.99.13), encoded by ACOX3 or ACOX1. PMID 10407780, 11356167, 8973539. Closed in the default model.
- 2-trans-4-cis-decadienoyl-CoA + H+ + NADPH => NADP+ + trans-3-decenoyl-CoA in the peroxisome. Fatty Acid Beta Oxidation (C10:2->C10:1), Peroxisomal, encoded by DECR2. PMID 11514237.
- 4-cis-decenoyl-CoA + O2 => 2-trans-4-cis-decadienoyl-CoA + H2O2 in the peroxisome. Fatty Acid Beta Oxidation (C10:1->C10:2), Peroxisomal, encoded by ACOX1. PMID 18536048, 17458872.
- (6Z,9Z,12Z,15Z,18Z,21Z)-tetracosahexaenoyl-CoA + CoA + H2O + NAD+ + O2 => (4Z,7Z,10Z,13Z,16Z,19Z)-docosahexaenoyl-CoA + acetyl-CoA + H+ + H2O2 + NADH in the peroxisome. Beta Oxidation of Long Chain Fatty Acid (EC 4.2.1.74), encoded by (ACAA1 and HSD17B4 and ACOX1) or (ACAA1 and EHHADH and ACOX1). MetaNetX MNXR99366.
- (4Z,7Z,10Z,13Z,16Z,19Z)-docosahexaenoyl-CoA + CoA + H2O + NAD+ => acetyl-CoA + H+ + NADH + (5Z,8Z,11Z,14Z,17Z)-eicosapentaenoyl-CoA in the peroxisome. Beta Oxidation of Long Chain Fatty Acid (EC 4.2.1.74), encoded by (ACAA1 and HSD17B4 and ACOX1) or (ACAA1 and EHHADH and ACOX1). MetaNetX MNXR99356.
- CoA + H2O + hexacosanoyl-CoA + NAD+ + O2 => acetyl-CoA + H+ + H2O2 + NADH + tetracosanoyl-CoA in the peroxisome. Beta Oxidation of Long Chain Fatty Acid (EC 4.2.1.74), encoded by (ACAA1 and HSD17B4 and ACOX1) or (ACAA1 and EHHADH and ACOX1). MetaNetX MNXR99367.
- 2 CoA + 2 H2O + 2 NAD+ + 2 O2 + tetracosanoyl-CoA => 2 acetyl-CoA + eicosanoyl-CoA + 2 H+ + 2 H2O2 + 2 NADH in the peroxisome. Beta Oxidation of Long Chain Fatty Acid (EC 4.2.1.74), encoded by (ACAA1 and HSD17B4 and ACOX1) or (ACAA1 and EHHADH and ACOX1). MetaNetX MNXR99359.
- CoA + eicosanoyl-CoA + H2O + NAD+ + O2 => acetyl-CoA + H+ + H2O2 + NADH + stearoyl-CoA in the peroxisome. Beta Oxidation of Long Chain Fatty Acid (EC 4.2.1.74), encoded by (ACAA1 and HSD17B4 and ACOX1) or (ACAA1 and EHHADH and ACOX1). MetaNetX MNXR99337.
- CoA + H2O + NAD+ + O2 + stearoyl-CoA => acetyl-CoA + H+ + H2O2 + NADH + palmitoyl-CoA in the peroxisome. Beta Oxidation of Long Chain Fatty Acid (EC 2.3.1.16), encoded by (ACAA1 and HSD17B4 and ACOX1) or (ACAA1 and EHHADH and ACOX1). MetaNetX MNXR99314.
- 4 CoA + 4 H2O + 4 NAD+ + 4 O2 + palmitoyl-CoA => 4 acetyl-CoA + 4 H+ + 4 H2O2 + 4 NADH + octanoyl-CoA in the peroxisome. Beta Oxidation of Long Chain Fatty Acid (EC 4.2.1.74), encoded by (ACAA1 and HSD17B4 and ACOX1) or (ACAA1 and EHHADH and ACOX1). MetaNetX MNXR99298.
- L-carnitine + palmitoyl-CoA <=> CoA + L-palmitoylcarnitine in the peroxisome. Palmitoyl Coenzyme A:L-Carnitine O-Palmitoyltransferase (EC 2.3.1.21), encoded by CPT1A and CPT2. PMID 1735445, 1988962, 2355017, 6361812, 7892212. MetaNetX MNXR96384.
- CoA + H2O + NAD+ + O2 + palmitoyl-CoA => acetyl-CoA + H+ + H2O2 + myristoyl-CoA + NADH in the peroxisome. Fatty Acid Beta Oxidation (C16->C14), Peroxisomal, encoded by ACAA1 and EHHADH and HSD17B4 and ACOX1. PMID 11411544, 7876265. MetaNetX MNXR99296.
- CoA + H2O + myristoyl-CoA + NAD+ + O2 => acetyl-CoA + H+ + H2O2 + lauroyl-CoA + NADH in the peroxisome. Fatty Acid Beta Oxidation (C14->C12), Peroxisomal, encoded by ACAA1 and EHHADH and HSD17B4 and ACOX1. PMID 11411544. MetaNetX MNXR99283.
- CoA + H2O + lauroyl-CoA + NAD+ + O2 => acetyl-CoA + decanoyl-CoA + H+ + H2O2 + NADH in the peroxisome. Fatty Acid Beta Oxidation (C12->C10), Peroxisomal, encoded by ACAA1 and EHHADH and HSD17B4 and ACOX1. PMID 11411544. MetaNetX MNXR99274.
- CoA + decanoyl-CoA + H2O + NAD+ + O2 => acetyl-CoA + H+ + H2O2 + NADH + octanoyl-CoA in the peroxisome. Fatty Acid Beta Oxidation (C10->C8), Peroxisomal, encoded by ACAA1 and EHHADH and HSD17B4 and ACOX1. PMID 11411544. MetaNetX MNXR99263.
- CoA + H2O + NAD+ + O2 + tetracosanoyl-CoA => acetyl-CoA + docosanoyl-CoA + H+ + H2O2 + NADH in the peroxisome. Fatty Acid Beta Oxidation (C24->C22), Peroxisomal, encoded by ACAA1 and EHHADH and HSD17B4 and ACOX1. PMID 2117919.
- CoA + docosanoyl-CoA + H2O + NAD+ + O2 => acetyl-CoA + eicosanoyl-CoA + H+ + H2O2 + NADH in the peroxisome. Fatty Acid Beta Oxidation (C22->C20), Peroxisomal, encoded by ACAA1 and EHHADH and HSD17B4 and ACOX1. PMID 11124748.
- heptadecanoylcarnitine [cytosol] => heptadecanoylcarnitine [mitochondria]. Heptadecanoate Transport into the Mitochondria (EC 1.1.1.88), encoded by SLC25A20. PMID 14598172. MetaNetX MNXR100687. Closed in the default model.
- cholesterol + PC-LD pool => cholesterol-ester pool + 2-lysolecithin pool in the extracellular. Lecithin-Cholesterol Acyltransferase (EC 2.3.1.43), encoded by LCAT. PMID 11435418, 11966470. MetaNetX MNXR101020.
- (6Z,9Z)-octadecadienoylcarnitine [cytosol] => (6Z,9Z)-octadecadienoylcarnitine [mitochondria]. Transport into the Mitochondria (Carnitine) (EC 4.4.1.5), encoded by SLC25A20. MetaNetX MNXR101102. Closed in the default model.
- linoleic-carnitine [cytosol] => linoleic-carnitine [mitochondria]. Transport into the Mitochondria (Carnitine), encoded by SLC25A20. MetaNetX MNXR101106. Closed in the default model.
- gamma-linolenoylcarnitine [cytosol] <=> gamma-linolenoylcarnitine [mitochondria]. Transport into the Mitochondria (Carnitine), encoded by SLC25A20. MetaNetX MNXR101113.
- O-propanoylcarnitine [peroxisome] => O-propanoylcarnitine [cytosol]. Transport into the Cytosol from Peroxisome (Carnitine), no gene assigned. PMID 7654220. MetaNetX MNXR102418. Closed in the default model.
- O-propanoylcarnitine [cytosol] <=> O-propanoylcarnitine [mitochondria]. Transport into the Mitochondria from Cytosol (Carnitine), encoded by SLC25A20. PMID 7654220. MetaNetX MNXR102418.
- pentadecanoylcarnitine [cytosol] => pentadecanoylcarnitine [mitochondria]. Pentadecanoate Transport into the Mitochondria (EC 4.2.1.17), encoded by SLC25A20. PMID 14598172. MetaNetX MNXR103324. Closed in the default model.
- (6Z,9Z,12Z,15Z)-octadecatetraenoylcarnitine [cytosol] => (6Z,9Z,12Z,15Z)-octadecatetraenoylcarnitine [mitochondria]. Transport into the Mitochondria (Carnitine) (EC 2.4.99.7), encoded by SLC25A20. MetaNetX MNXR104603. Closed in the default model.
- (9Z,12Z,15Z,18Z,21Z)-tetracosapentaenoylcarnitine [cytosol] => (9Z,12Z,15Z,18Z,21Z)-tetracosapentaenoylcarnitine [mitochondria]. Transport into the Mitochondria (Carnitine), encoded by SLC25A20. MetaNetX MNXR104786. Closed in the default model.
- CoA + (9Z,12Z,15Z,18Z,21Z)-tetracosapentaenoylcarnitine => L-carnitine + (9Z,12Z,15Z,18Z,21Z)-tetracosapentaenoyl-CoA in the mitochondria. Carnitine Transferase, encoded by CPT2. MetaNetX MNXR104785. Closed in the default model.
- (6Z,9Z,12Z,15Z,18Z)-tetracosapentaenoylcarnitine [cytosol] => (6Z,9Z,12Z,15Z,18Z)-tetracosapentaenoylcarnitine [mitochondria]. Transport into the Mitochondria (Carnitine) (EC 3.6.1.15), encoded by SLC25A20. MetaNetX MNXR104790. Closed in the default model.
- CoA + (6Z,9Z,12Z,15Z,18Z)-tetracosapentaenoylcarnitine => L-carnitine + (6Z,9Z,12Z,15Z,18Z)-tetracosapentaenoyl-CoA in the mitochondria. Carnitine Transferase, encoded by CPT2. MetaNetX MNXR104789. Closed in the default model.
- (9Z,12Z,15Z,18Z)-tetracosatetraenoylcarnitine [cytosol] => (9Z,12Z,15Z,18Z)-tetracosatetraenoylcarnitine [mitochondria]. Transport into the Mitochondria (Carnitine), encoded by SLC25A20. MetaNetX MNXR104794. Closed in the default model.
- CoA + (9Z,12Z,15Z,18Z)-tetracosatetraenoylcarnitine => L-carnitine + (9Z,12Z,15Z,18Z)-tetracosatetraenoyl-CoA in the mitochondria. Carnitine Transferase (EC 3.6.1.15), encoded by CPT2. MetaNetX MNXR104793. Closed in the default model.
- (5Z,8Z,11Z,14Z,17Z)-eicosapentaenoylcarnitine [cytosol] => (5Z,8Z,11Z,14Z,17Z)-eicosapentaenoylcarnitine [mitochondria]. Transport into the Mitochondria (Carnitine) (EC 1.11.1.7), encoded by SLC25A20. MetaNetX MNXR104904. Closed in the default model.
- tetradecenoylcarnitine(5) [cytosol] => tetradecenoylcarnitine(5) [mitochondria]. Transport into the Mitochondria (Carnitine) (EC 2.7.1.28), encoded by SLC25A20. MetaNetX MNXR104751. Closed in the default model.
- L-carnitine + linoleoyl-CoA => CoA + linoleic-carnitine in the peroxisome. Palmitoyl Coenzyme A:L-Carnitine O-Palmitoyltransferase (EC 2.3.1.21), encoded by CPT1A and CPT2. PMID 1735445, 1988962, 2355017, 6361812, 7892212. MetaNetX MNXR101105.
- ATP + CoA + palmitolate => AMP + PPi + (2E)-hexadecenoyl-CoA in the endoplasmic reticulum. Long-Chain-Fatty-Acid---Coa Ligase (EC 6.2.1.3), encoded by ACSL4 or ACSL3 or ACSBG2 or SLC27A2 or ACSL1 or ACSL6 or ACSL5. PMID 8584017. MetaNetX MNXR105452.
- ATP + CoA + palmitolate => AMP + PPi + (2E)-hexadecenoyl-CoA in the cytosol. Long-Chain-Fatty-Acid---Coa Ligase (EC 6.2.1.3), encoded by ACSL4 or ACSL3 or ACSBG2 or SLC27A2 or ACSL1 or ACSL6 or ACSL5. PMID 8584017. MetaNetX MNXR105452. Closed in the default model.
- ATP + CoA + 8 H+ + stearidonic acid => AMP + PPi + stearoyl-CoA in the endoplasmic reticulum. Long-Chain-Fatty-Acid---Coa Ligase (EC 6.2.1.3), encoded by ACSL4 or ACSL3 or ACSBG2 or SLC27A2 or ACSL1 or ACSL6 or ACSL5. PMID 8584017. Closed in the default model.
- ATP + CoA + linolenate => AMP + gamma-linolenoyl-CoA + PPi in the endoplasmic reticulum. Long-Chain-Fatty-Acid---Coa Ligase (EC 6.2.1.3), encoded by ACSL4 or ACSL3 or ACSBG2 or SLC27A2 or ACSL1 or ACSL6 or ACSL5. PMID 8584017. MetaNetX MNXR105453. Closed in the default model.
- 3-oxooleoyl-CoA + CoA => acetyl-CoA + palmitoleoyl-CoA in the mitochondria. Long-Chain-Acyl Coenzyme A Dehydrogenase (EC 2.3.1.86), encoded by (HADHB and ACAA2) or (ACAA1 and HADHB).
- FAD + linoleoyl-CoA => FADH2 + trans,cis,cis-2,9,12-octadecatrienoyl-CoA in the peroxisome. RE1516X (EC 1.3.99.13), encoded by ACOX3 or ACOX1. PMID 10407780, 11356167, 8973539. Closed in the default model.
- cis,cis-palmito-7,10-dienoyl-CoA + FAD => FADH2 + trans,cis,cis-2,7,10-hexadecatrienoyl-CoA in the peroxisome. RE1517X (EC 1.3.99.13), encoded by ACOX3 or ACOX1. PMID 10407780, 11356167, 8973539. Closed in the default model.
- cis,cis-myristo-5,8-dienoyl-CoA + FAD => FADH2 + trans-2-cis,cis-5,8-tetradecatrienoyl-CoA in the peroxisome. RE1518X (EC 1.3.99.13), encoded by ACOX3 or ACOX1. PMID 10407780, 11356167, 8973539. Closed in the default model.
- ATP + CoA + palmitolate => AMP + palmitoleoyl-CoA + PPi in the mitochondria. Long-Chain-Fatty-Acid- Coenzyme A Ligase (EC 6.2.1.3), encoded by ACSL4 or ACSL3 or ACSL1 or ACSL6 or ACSL5. PMID 10479480, 9784915. Closed in the default model.
- FAD + palmitoleoyl-CoA => FADH2 + trans,cis-hexadeca-2,9-dienoyl-CoA in the peroxisome. RE2913X (EC 1.3.99.3), encoded by ACOX3 or ACOX1. PMID 1047780, 11135616, 8973539. Closed in the default model.
- (7Z)-tetradecenoyl-CoA + FAD <=> FADH2 + trans,cis-myristo-2,7-dienoyl-CoA in the peroxisome. RE2914X (EC 1.3.99.3), encoded by ACOX3 or ACOX1. PMID 1047780, 11135616, 8973539.
- cis,cis-myristo-5,8-dienoyl-CoA + O2 => H2O2 + trans-2-cis,cis-5,8-tetradecatrienoyl-CoA in the mitochondria. Acyl Coenzyme A Oxidase (EC 1.3.3.6), encoded by ACOX1. PMID 10407780, 7775433.
- trans-2-cis,cis-5,8-tetradecatrienoyl-CoA <=> (3E,5Z,8Z)-Tetradecatrienoyl Coenzyme A in the mitochondria. Dodecenoyl Coenzyme A Isomerase (EC 5.3.3.8), encoded by EHHADH or ECI1 or ECI2. PMID 10407780, 7775433.
- (3E,5Z,8Z)-Tetradecatrienoyl Coenzyme A <=> Trans-2-Cis,Cis-4,8-Tetradecatrienoyl Coenzyme A in the mitochondria. RE3000M (EC 2.3.1.16), encoded by ECH1. PMID 10407780, 7775433.
- H+ + NADPH + Trans-2-Cis,Cis-4,8-Tetradecatrienoyl Coenzyme A <=> NADP+ + Trans-3-Cis-8-Tetradecadienoyl Coenzyme A in the mitochondria. 2,4-Dienoyl Coenzyme A Reductase (NADPH) (EC 1.3.1.34), encoded by DECR1. PMID 10407780, 7775433.
- Trans-2-Cis-8-Tetradecadienoyl Coenzyme A <=> Trans-3-Cis-8-Tetradecadienoyl Coenzyme A in the mitochondria. Dodecenoyl Coenzyme A Isomerase (EC 5.3.3.8), encoded by EHHADH or ECI1 or ECI2. PMID 10407780, 7775433.
- H2O + Trans-2-Cis-8-Tetradecadienoyl Coenzyme A <=> (3S)-3-Hydroxy-Cis-8-Tetradecenoyl Coenzyme A in the mitochondria. Enoyl Coenzyme A Hydratase (EC 4.2.1.17), encoded by HADHA or EHHADH or ECHS1 or HADHB. PMID 10407780, 7775433.
- NAD+ + (3S)-3-Hydroxy-Cis-8-Tetradecenoyl Coenzyme A <=> H+ + NADH + 3-Oxo-Cis-8-Tetradecenoyl Coenzyme A in the mitochondria. 3-Hydroxyacyl Coenzyme A Dehydrogenase (EC 1.1.1.35), encoded by HSD17B10 or EHHADH or HSD17B4 or HADH. PMID 10407780, 7775433.
- ATP + CoA + phytanic acid <=> AMP + PPi + 3(S)-Phytanoyl Coenzyme A in the peroxisome. Phytanate- Coenzyme A Ligase (EC 6.2.1.24), encoded by SLC27A2. PMID 11356164.
- AKG + O2 + 3(S)-Phytanoyl Coenzyme A => CO2 + succinate + 3(S)-2-Hydroxyphytanoyl Coenzyme A in the peroxisome. Phytanoyl Coenzyme A Dioxygenase (EC 1.14.11.18), encoded by PHYH. PMID 8954107.
- 3(S)-2-Hydroxyphytanoyl Coenzyme A <=> 2(S)-pristanal + formyl-CoA in the peroxisome. RE3072X (EC 1.2.1.3), encoded by HACL1. PMID 10468558.
- 2(S)-pristanal + H2O + NAD+ <=> 2 H+ + NADH + pristanic acid in the peroxisome. Long-Chain-Aldehyde Dehydrogenase (EC 1.2.1.48), no gene assigned. PMID 11356164, 9662422. MetaNetX MNXR95747.
- ATP + CoA + pristanic acid => (2S)-pristanoyl-CoA + AMP + PPi in the peroxisome. Long-Chain-Fatty-Acid- Coenzyme A Ligase (EC 6.2.1.3), encoded by ACSL4 or ACSL3 or SLC27A2 or ACSL1 or ACSL6 or ACSL5. PMID 11060359, 11356164. Closed in the default model.
- ATP + CoA + pristanic acid => AMP + PPi + Pristanoyl Coenzyme A in the peroxisome. Fatty Acid Activation (C15), Peroxisomal, encoded by SLC27A2. PMID 11591435, 10198260. MetaNetX MNXR99180. Closed in the default model.
- 3 CoA + 3 H2O + 3 NAD+ + 2 O2 + Pristanoyl Coenzyme A => acetyl-CoA + 5 H+ + 2 H2O2 + 3 NADH + 2 propanoyl-CoA + 4,8-Dimethylnonanoyl Coenzyme A in the peroxisome. Peroxisomal Lumped Long Chain Fatty Acid Oxidation (EC 3.1.4.17), encoded by ACAA1 and ACOX3 and EHHADH and HSD17B4. PMID 11591435, 12814641, 15599942, 1679347, 7487879, 8188243. MetaNetX MNXR102497.
- L-carnitine + 4,8-Dimethylnonanoyl Coenzyme A <=> CoA + 4,8-dimethylnonanoylcarnitine in the peroxisome. Carnitine Dimethyl Nonanoyl Transferase, Revsible, Peroxisomal (EC 2.3.1.7), encoded by CROT or CRAT. PMID 15464416, 7829107. MetaNetX MNXR96377.
- H2O + Pristanoyl Coenzyme A => CoA + H+ + pristanic acid in the peroxisome. Peroxisomal Acyl Coenzyme A Thioesterase, encoded by ACOT2. PMID 10944470. MetaNetX MNXR103327. Closed in the default model.
- CoA + H2O + NAD+ + O2 + Pristanoyl Coenzyme A => 4,8,12-trimethyltridecanoyl-CoA + H+ + H2O2 + NADH + propanoyl-CoA in the peroxisome. Fatty Acid Beta Oxidation (C15Br->C13Br), Peroxisomal, encoded by ACAA1 and ACOX3 and EHHADH and HSD17B4. PMID 11591435.
- 4,8,12-trimethyltridecanoyl-CoA + CoA + H2O + NAD+ + O2 => acetyl-CoA + H+ + H2O2 + NADH + 2,6,10-Trimethyl Undecanoyl Coenzyme A in the peroxisome. Fatty Acid Beta Oxidation (C13Br->C11Br), Peroxisomal, encoded by ACAA1 and ACOX3 and EHHADH and HSD17B4. PMID 11591435.
- CoA + H2O + NAD+ + O2 + 2,6,10-Trimethyl Undecanoyl Coenzyme A => H+ + H2O2 + NADH + propanoyl-CoA + 4,8-Dimethylnonanoyl Coenzyme A in the peroxisome. Fatty Acid Beta Oxidation (C11Br->C9Br), Peroxisomal, encoded by ACAA1 and ACOX3 and EHHADH and HSD17B4. PMID 11591435.
- (6Z,9Z,12Z,15Z)-octadecatetraenoyl-CoA + H+ + malonyl-CoA => CO2 + CoA + 3-keto-eicosa-8,11,14,17-all-cis-tetraenoyl-CoA in the endoplasmic reticulum. RE3110R (EC 3.3.2.9), encoded by ELOVL5 or ELOVL1 or ELOVL6 or ELOVL2. PMID 10970790. Closed in the default model.
- H+ + NADPH + 3-keto-eicosa-8,11,14,17-all-cis-tetraenoyl-CoA => NADP+ + 3(S)-hydroxy-all-cis-8,11,14,17-eicosatetraenoyl-CoA in the endoplasmic reticulum. RE3112R (EC 3.1.3.59), encoded by ELOVL1. PMID 10970790. Closed in the default model.
- 3(S)-hydroxy-all-cis-8,11,14,17-eicosatetraenoyl-CoA => H2O + eicosa-(2E,8Z,11Z,14Z,17Z)-pentaenoyl-CoA in the endoplasmic reticulum. RE3113R, encoded by ELOVL1. PMID 10970790. Closed in the default model.
- H+ + NADPH + eicosa-(2E,8Z,11Z,14Z,17Z)-pentaenoyl-CoA => (8Z,11Z,14Z,17Z)-eicosatetraenoyl-CoA + NADP+ in the endoplasmic reticulum. RE3106R, encoded by ELOVL1. PMID 10970790. Closed in the default model.
- (8Z,11Z,14Z,17Z)-eicosatetraenoyl-CoA + H+ + malonyl-CoA => CO2 + CoA + 3-oxo-docosa-10,13,16,19-all-cis-tetraenoyl-CoA in the endoplasmic reticulum. RE3170R, encoded by ELOVL5 or ELOVL1 or ELOVL6 or ELOVL2. PMID 10970790. Closed in the default model.
- H+ + NADPH + 3-oxo-docosa-10,13,16,19-all-cis-tetraenoyl-CoA => NADP+ + 3(S)-hydroxy-docosa-10,13,16,19-all-cis-tetraenoyl-CoA in the endoplasmic reticulum. RE3171R (EC 6.2.1.3), encoded by ELOVL1. PMID 10970790. Closed in the default model.
- 3(S)-hydroxy-docosa-10,13,16,19-all-cis-tetraenoyl-CoA => H2O + trans,cis,cis,cis,cis-2,10,13,16,19-docosapentaenoyl-CoA in the endoplasmic reticulum. RE3172R, encoded by ELOVL1. PMID 10970790. Closed in the default model.
- H+ + NADPH + trans,cis,cis,cis,cis-2,10,13,16,19-docosapentaenoyl-CoA => 10,13,16,19-docosatetraenoyl-CoA + NADP+ in the endoplasmic reticulum. RE3169R (EC 1.1.1.35), encoded by ELOVL1. PMID 10970790. Closed in the default model.
- 10,13,16,19-docosatetraenoyl-CoA + H+ + malonyl-CoA => CO2 + CoA + 3-oxo-tetracosa-12,15,18,21-all-cis-tetraenoyl-CoA in the endoplasmic reticulum. RE3174R, encoded by ELOVL5 or ELOVL1 or ELOVL6 or ELOVL2. PMID 10970790. Closed in the default model.